Vitamin D metabolism in Homo sapiens
Subsystem of refData_noConstraints (opencobra/cobratoolbox), a genome-scale metabolic model of Homo sapiens. It holds 29 reactions and 3 genes.

1. Previtamin D3 formation (PVD3)
   cholesta-5,7-dien-3beta-ol <-> Previtamin D3  (cytosol)
   Evidence: PMID 6281884
   Note: This reaction takes place in skin and needs UV 290-305. based on Vitamins, G.F.M. Ball,2004, Blackwell publishing, 1st ed (book) pg.194 IT

2. Lumisterol 3 formation (LS3)
   Previtamin D3 <-> Lumisterol 3  (cytosol)
   Evidence: PMID 6281884
   Note: This reaction takes place in skin and needs UV 290-305. based on Vitamins, G.F.M. Ball,2004, Blackwell publishing, 1st ed (book) pg.194 IT

3. Tachysterol 3 formation (TS3)
   Previtamin D3 <-> Tachysterol 3  (cytosol)
   Evidence: PMID 6281884
   Note: This reaction takes place in skin and needs UV 290-305. based on Vitamins, G.F.M. Ball,2004, Blackwell publishing, 1st ed (book) pg.194 IT

4. Vitamin D3 formation (VD3)
   Previtamin D3 <-> calciol  (cytosol)
   Evidence: PMID 8392061
   Note: This reaction takes place in skin and needs body temperature based on Vitamins, G.F.M. Ball,2004, Blackwell publishing, 1st ed (book) pg.194 IT

5. RE1303 (RE1303C)
   O2 + H+ + NADPH + calciol -> H2O + calcidiol + NADP+  (cytosol)
   Evidence: PMID 7937829

6. RE1308 (RE1308C)
   O2 + H+ + calcidiol + NADPH -> H2O + NADP+ + 23S,25-dihydroxyvitamin D3  (cytosol)
   Evidence: PMID 11012668

7. RE1309 (RE1309C)
   O2 + H+ + NADH + 23S,25-dihydroxyvitamin D3 -> H2O + NAD+ + 23S,25,26-trihydroxyvitamin D3  (cytosol)
   Evidence: PMID 11012668

8. RE1310 (RE1310C)
   O2 + 23S,25,26-trihydroxyvitamin D3 -> Hydrogen peroxide + 25-hydroxyvitamin D3-26,23-lactol  (cytosol)
   Evidence: PMID 11012668

9. RE1311 (RE1311C)
   O2 + 25-hydroxyvitamin D3-26,23-lactol -> Hydrogen peroxide + 25-hydroxyvitamin D3-26,23-lactone  (cytosol)
   Evidence: PMID 11012668

10. RE2240 (RE2240C), EC 1.14.13.126
   O2 + H+ + calcidiol + NADPH -> H2O + (24R)-24,25-dihydroxycalciol + NADP+  (cytosol)
   Evidence: PMID 12466393, 12485911

11. 1-alpha hydroxylation of 25-hydroxy vitamin D (25HVITD3c)
   O2 + H+ + calcidiol + NADPH -> H2O + NADP+ + calcitriol  (cytosol)
   Genes: CYP27B1
   Evidence: PMID 15208365, 11158062, 19667168, 14585316
   Note: intestine has been shown to be aonther extra renal site for Vit D production. Vit D has potential to check malignancies in the caco-2 cells. 25-hydroxy D3 can also undergo oxidation to produce 1,23 di-hydroxyD3. subcellular localization is mentioned as both mitochondrial and cytosolic. 1,25-dihydroxy-vitamin D helps in maintaining normal epithemium, proliferation and growth and prevents colon cancer (PMID: 19667168, PMID: 14585316).

12. Vitamin D-25-hydroxylase (D2) (VITD2Hm)
   H+ + NADPH + O2 + vitamin D2 -> H2O + NADP+ + 25-Hydroxyvitamin D2  (mitochondrion)
   Genes: CYP27A1
   Evidence: PMID 7690968
   Note: based on Vitamins, G.F.M. Ball,2004, Blackwell publishing, 1st ed (book) pg.196 IT

13. 24R-Vitamin D-25-hydroxylase (D2) (24_25VITD2Hm)
   H+ + NADPH + O2 + 25-Hydroxyvitamin D2 -> 24R,25-Dihyoxyvitamin D2 + H2O + NADP+  (mitochondrion)
   Genes: CYP24A1
   Evidence: PMID 15358094, 8266831
   Note: based on Vitamins, G.F.M. Ball,2004, Blackwell publishing, 1st ed (book) pg.196 IT

14. 1-alpha-Vitamin D-24,25-hydroxylase (D2) (1a_24_25VITD2Hm)
   24R,25-Dihyoxyvitamin D2 + H+ + NADPH + O2 -> 1-alpha,24R,25-Trihydroxyvitamin D2 + H2O + NADP+  (mitochondrion)
   Evidence: PMID 6974773

15. 1-alpha-Vitamin D-25-hydroxylase (D2) (25VITD2Hm)
   H+ + NADPH + O2 + 25-Hydroxyvitamin D2 -> H2O + NADP+ + 1-alpha,25-Dihydroxyvitamin D2  (mitochondrion)
   Genes: CYP27B1
   Evidence: PMID 14671156, 9333115
   Note: based on Vitamins, G.F.M. Ball,2004, Blackwell publishing, 1st ed (book) pg.196 IT

16. 1-alpha,24R,25-Vitamin D-hydroxylase (D2) (1a_25VITD2Hm)
   H+ + NADPH + O2 + 1-alpha,25-Dihydroxyvitamin D2 -> 1-alpha,24R,25-Trihydroxyvitamin D2 + H2O + NADP+  (mitochondrion)
   Evidence: PMID 6974773

17. Vitamin D-25-hydroxylase (D3) (VITD3Hm), EC 1.14.13.159
   H+ + NADPH + O2 + calciol -> H2O + NADP+ + calcidiol  (mitochondrion)
   Genes: CYP27A1
   Evidence: PMID 7690968
   Note: based on Vitamins, G.F.M. Ball,2004, Blackwell publishing, 1st ed (book) pg.196 IT; RE1303M

18. 24R-Vitamin D-25-hydroxylase (D3) (24_25VITD3Hm), EC 1.14.13.126
   H+ + NADPH + O2 + calcidiol -> H2O + NADP+ + (24R)-24,25-dihydroxycalciol  (mitochondrion)
   Genes: CYP24A1
   Evidence: PMID 15358094, 8266831
   Note: based on Vitamins, G.F.M. Ball,2004, Blackwell publishing, 1st ed (book) pg.196 IT; RE2240M

19. 1-alpha-Vitamin D-24,25-hydroxylase (D3) (1a_24_25VITD3Hm)
   H+ + NADPH + O2 + (24R)-24,25-dihydroxycalciol -> H2O + NADP+ + calcitetrol  (mitochondrion)
   Evidence: PMID 15574355

20. RE1309 (RE1309M)
   H+ + O2 + (24R)-24,25-dihydroxycalciol + NADH -> H2O + NAD+ + 23S,25,26-trihydroxyvitamin D3  (mitochondrion)
   Genes: CYP24A1
   Evidence: PMID 11012668

21. RE1310 (RE1310M)
   O2 + 23S,25,26-trihydroxyvitamin D3 -> Hydrogen peroxide + 25-hydroxyvitamin D3-26,23-lactol  (mitochondrion)
   Genes: CYP24A1
   Evidence: PMID 11012668

22. RE1311 (RE1311M)
   O2 + 25-hydroxyvitamin D3-26,23-lactol -> Hydrogen peroxide + 25-hydroxyvitamin D3-26,23-lactone  (mitochondrion)
   Genes: CYP24A1
   Evidence: PMID 11012668

23. 1-alpha-Vitamin D-25-hydroxylase (D3) (25VITD3Hm)
   H+ + NADPH + O2 + calcidiol -> H2O + NADP+ + calcitriol  (mitochondrion)
   Genes: CYP27B1
   Evidence: PMID 14671156, 9333115
   Note: based on Vitamins, G.F.M. Ball,2004, Blackwell publishing, 1st ed (book) pg.196 IT

24. 1-alpha,24R,25-Vitamin D-hydroxylase (D3) (1a_25VITD3Hm)
   H+ + NADPH + O2 + calcitriol -> H2O + NADP+ + calcitetrol  (mitochondrion)
   Evidence: PMID 15574355

25. RE1308 (RE1308M)
   H+ + NADPH + O2 + calcidiol -> H2O + NADP+ + 23S,25-dihydroxyvitamin D3  (mitochondrion)
   Genes: CYP24A1
   Evidence: PMID 11012668

26. RE2975 (RE2975C)
   O2 + H+ + NADPH + 24-oxo-1alpha,25-dihydroxyvitamin D3 -> H2O + NADP+ + 24-oxo-1alpha,23,25-trihydroxyvitamin D3  (cytosol)
   Evidence: PMID 11012668

27. RE2975 (RE2975M)
   H+ + NADPH + O2 + 24-oxo-1alpha,25-dihydroxyvitamin D3 -> H2O + NADP+ + 24-oxo-1alpha,23,25-trihydroxyvitamin D3  (mitochondrion)
   Genes: CYP24A1
   Evidence: PMID 11012668

28. RE3144 (RE3144C)
   O2 + NADPH + 24,25,26,27-tetranor-23-oxo-hydroxyvitamin D3 -> H2O + NADP+ + 1alpha-hydroxy-23-carboxy-24,25,26,27-tetranorvitamin D3  (cytosol)
   Evidence: PMID 11012668

29. RE3144 (RE3144M)
   NADPH + O2 + 24,25,26,27-tetranor-23-oxo-hydroxyvitamin D3 -> H2O + NADP+ + 1alpha-hydroxy-23-carboxy-24,25,26,27-tetranorvitamin D3  (mitochondrion)
   Genes: CYP24A1
   Evidence: PMID 11012668

Genes: CYP24A1, CYP27B1, CYP27A1